Cardiolipin Biosynthesis CL(14:0/14:0/22:6(4Z,7Z,10Z,13Z,16Z,19Z)/18:2(9Z,12Z)) (SMP0199118)

Organism: Homo sapiens
Category: Metabolite Pathway / Metabolic

Summary
Cardiolipin (CL) is an important component of the inner mitochondrial membrane where it constitutes about 20% of the total lipid composition. It is essential for the optimal function of numerous enzymes that are involved in mitochondrial energy metabolism (Wikipedia). Cardiolipin biosynthesis occurs mainly in the mitochondria, but there also exists an alternative synthesis route for CDP-diacylglycerol that takes place in the endoplasmic reticulum. This second route may supplement this pathway. All membrane-localized enzymes are coloured dark green in the image. First, dihydroxyacetone phosphate (or glycerone phosphate) from glycolysis is used by the cytosolic enzyme glycerol-3-phosphate dehydrogenase [NAD(+)] to synthesize sn-glycerol 3-phosphate. Second, the mitochondrial outer membrane enzyme glycerol-3-phosphate acyltransferase esterifies an acyl-group to the sn-1 position of sn-glycerol 3-phosphate to form 1-acyl-sn-glycerol 3-phosphate (lysophosphatidic acid or LPA). Third, the enzyme 1-acyl-sn-glycerol-3-phosphate acyltransferase converts LPA into phosphatidic acid (PA or 1,2-diacyl-sn-glycerol 3-phosphate) by esterifying an acyl-group to the sn-2 position of the glycerol backbone. PA is then transferred to the inner mitochondrial membrane to continue cardiolipin synthesis. Fourth, magnesium-dependent phosphatidate cytidylyltransferase catalyzes the conversion of PA into CDP-diacylglycerol. Fifth, CDP-diacylglycerol--glycerol-3-phosphate 3-phosphatidyltransferase synthesizes phosphatidylglycerophosphate (PGP). Sixth, phosphatidylglycerophosphatase and protein-tyrosine phosphatase dephosphorylates PGP to form phosphatidylglycerol (PG). Last, cardiolipin synthase catalyzes the synthesis of cardiolipin by transferring a phosphatidyl group from a second CDP-diacylglycerol to PG. It requires a divalent metal cation cofactor.

Reactions among these elements
1. Dihydroxyacetone phosphate + NADH => Glycerol 3-phosphate + NAD; catalyst: Glycerol-3-phosphate dehydrogenase [NAD(+)], cytoplasmic (GPD1)
2. CDP-DG(14:0/14:0) + Glycerol 3-phosphate => PGP(14:0/14:0) + Cytidine monophosphate; catalyst: CDP-diacylglycerol--glycerol-3-phosphate 3-phosphatidyltransferase, mitochondrial
3. Tetradecanoyl-CoA  + Glycerol 3-phosphate => Coenzyme A + LysoPA(14:0/0:0); catalyst: Glycerol-3-phosphate acyltransferase (GPAM), glycerol-3-phosphate acyltransferase
4. LysoPA(14:0/0:0) + Tetradecanoyl-CoA  => Coenzyme A + PA(14:0/14:0); catalyst: 1-Acyl-sn-glycerol-3-phosphate acyltransferase epsilon

Proteins
Glycerol-3-phosphate dehydrogenase [NAD(+)], cytoplasmic (GPD1, P21695); 1-Acyl-sn-glycerol-3-phosphate acyltransferase epsilon (AGPAT5, Q9NUQ2); Phosphatidate cytidylyltransferase 2 (CDS2, O95674); CDP-diacylglycerol--glycerol-3-phosphate 3-phosphatidyltransferase, mitochondrial (PGS1, Q32NB8); Phosphatidylglycerophosphatase and protein-tyrosine phosphatase 1 (PTPMT1, Q8WUK0); Cardiolipin synthase (CRLS1, Q9UJA2); Glycerol-3-phosphate acyltransferase

Genes in the diagram
GPAM

Metabolites
CDP-DG(14:0/14:0); CDP-DG(22:6(4Z,7Z,10Z,13Z,16Z,19Z)/18:2(9Z,12Z)); Coenzyme A; Cytidine monophosphate; Cytidine triphosphate; Dihydroxyacetone phosphate; Glycerol 3-phosphate; Hydrogen Ion; LysoPA(14:0/0:0); NAD; NADH; PA(14:0/14:0); PG(16:0/16:0); PGP(14:0/14:0); Phosphate; Pyrophosphate; Tetradecanoyl-CoA ; Water

References
PMID 16678169, PMID 21173190, PMID 22409430, PMID 18238778, PMID 24549054, PMID 7772607, PMID 14702039, PMID 17974005